One subsystem of Shigella dysenteriae M131649 SEED model (ModelSEED/ProjectNotebooks), a genome-scale metabolic model of Shigella dysenteriae M131649: 5 reactions and 5 genes.

reaction | equation | compartment | EC | gene rule | PMID
Nicotinate-nucleotide:dimethylbenzimidazole | Nicotinate ribonucleotide + Dimethylbenzimidazole <-> H+ + Niacin + alpha-Ribazole 5'-phosphate | cytosol | 2.4.2.21 | peg.4453 | -
alpha-ribazole 5-phosphate phosphatase | H2O + alpha-Ribazole 5'-phosphate -> Phosphate + H+ + alpha-Ribazole | cytosol | 3.1.3.73 | peg.6208 | -
Adenosylcobalamin 5'-phosphate synthase | alpha-Ribazole + Adenosylcobinamide-GDP <-> GMP + Calomide | cytosol | 2.7.8.26 | peg.4454 | -
ATP:cob(I)yrinic acid-a,c-diamide Cobeta-adenosyltransferase | ATP + Cob(I)yrinate diamide <-> Triphosphate + Adenosyl cobyrinate diamide | cytosol | 2.5.1.17 | peg.4760 | -
Adenosyl cobinamide phosphate guanyltransferase | GTP + H+ + Adenosyl cobinamide phosphate <-> PPi + Adenosylcobinamide-GDP | cytosol | 2.7.7.62 | peg.4455 | -

Subsystem: Cobalamin synthesis